Path2Models BMID000000141047: genome-scale metabolic model of Bifidobacterium bifidum (strain PRL2010)
Generated automatically from KEGG and MetaCyc with the SuBliMinaL Toolbox for the Path2Models project (PMID 24180668). The file also holds 1519 placeholder transport steps without genes, one for each metabolite, which are not listed.

The model has 1406 reactions, 2975 metabolites and 1027 genes. Metabolites by compartment: intracellular 1471, extracellular 1471, biomass 33.
The model assigns no subsystems; reactions are grouped by the KEGG pathway of their KEGG reaction, so a group may be only a fragment of its pathway. Arrows are two-way because the pipeline did not curate directions.

Subsystems (reactions, genes):
- Reactions with no subsystem: 584, 386
- Purine metabolism: 77, 96
- Pyrimidine metabolism: 54, 63
- Fatty acid biosynthesis: 44, 9
- Glycolysis / Gluconeogenesis: 38, 57
- Cysteine and methionine metabolism: 37, 45
- Arginine and proline metabolism: 31, 35
- Pyruvate metabolism: 30, 31
- Phenylalanine, tyrosine and tryptophan biosynthesis: 29, 40
- Amino sugar and nucleotide sugar metabolism: 27, 53
- Aminoacyl-tRNA biosynthesis: 26, 46
- Citrate cycle (TCA cycle): 25, 21
- Glycine, serine and threonine metabolism: 24, 47
- Alanine, aspartate and glutamate metabolism: 24, 48
- Valine, leucine and isoleucine biosynthesis: 24, 21
- One carbon pool by folate: 23, 18
- Folate biosynthesis: 23, 14
- Starch and sucrose metabolism: 22, 24
- Galactose metabolism: 22, 27
- Nicotinate and nicotinamide metabolism: 21, 29
- Carbon fixation pathways in prokaryotes: 20, 29
- Streptomycin biosynthesis: 20, 14
- Lysine biosynthesis: 18, 27
- Carbon fixation in photosynthetic organisms: 17, 26
- Pentose phosphate pathway: 17, 26
- Vitamin B6 metabolism: 17, 11
- Methane metabolism: 16, 33
- Peptidoglycan biosynthesis: 16, 24
- Terpenoid backbone biosynthesis: 15, 21
- Pantothenate and CoA biosynthesis: 14, 21
- Glycerophospholipid metabolism: 13, 16
- Glyoxylate and dicarboxylate metabolism: 12, 22
- Histidine metabolism: 12, 21
- Thiamine metabolism: 12, 11
- Valine, leucine and isoleucine degradation: 11, 7
- Selenocompound metabolism: 11, 16
- Riboflavin metabolism: 10, 3
- Propanoate metabolism: 9, 9
- Pentose and glucuronate interconversions: 9, 12
- Butanoate metabolism: 9, 15
- Fructose and mannose metabolism: 8, 8
- Ascorbate and aldarate metabolism: 8, 11
- Biosynthesis of unsaturated fatty acids: 8, 8
- Ubiquinone and other terpenoid-quinone biosynthesis: 8, 6
- Nitrogen metabolism: 8, 14
- Phenylalanine metabolism: 8, 13
- Benzoate degradation: 8, 6
- Inositol phosphate metabolism: 7, 5
- Glutathione metabolism: 7, 8
- Sulfur metabolism: 7, 10
- Tryptophan metabolism: 7, 4
- D-Glutamine and D-glutamate metabolism: 6, 17
- C5-Branched dibasic acid metabolism: 6, 11
- Tyrosine metabolism: 6, 7
- Chloroalkane and chloroalkene degradation: 6, 5
- Porphyrin and chlorophyll metabolism: 6, 7
- Steroid degradation: 6, 0
- Glycerolipid metabolism: 5, 7
- Tropane, piperidine and pyridine alkaloid biosynthesis: 4, 9
- Taurine and hypotaurine metabolism: 4, 9
- Polyketide sugar unit biosynthesis: 4, 8
- Sphingolipid metabolism: 4, 6
- Polycyclic aromatic hydrocarbon degradation: 4, 2
- Biotin metabolism: 4, 2
- Glycosaminoglycan degradation: 4, 3
- Fatty acid degradation: 3, 9
- Glucosinolate biosynthesis: 3, 3
- Isoquinoline alkaloid biosynthesis: 3, 3
- Xylene degradation: 3, 2
- Aminobenzoate degradation: 3, 5
- Primary bile acid biosynthesis: 3, 3
- Retinol metabolism: 3, 3
- Styrene degradation: 3, 1
- Novobiocin biosynthesis: 2, 4
- Dioxin degradation: 2, 2
- D-Alanine metabolism: 2, 4
- Naphthalene degradation: 2, 2
- Lipoic acid metabolism: 2, 2
- Glycosphingolipid biosynthesis - ganglio series: 2, 2
- Lysine degradation: 2, 2
- Cyanoamino acid metabolism: 2, 1
- beta-Alanine metabolism: 1, 1
- Benzoxazinoid biosynthesis: 1, 3
- Butirosin and neomycin biosynthesis: 1, 1
- Biosynthesis of vancomycin group antibiotics: 1, 4
- Fatty acid elongation: 1, 6
- Tetracycline biosynthesis: 1, 1
- Aflatoxin biosynthesis: 1, 1
- Zeatin biosynthesis: 1, 1
- Phosphonate and phosphinate metabolism: 1, 1
- Penicillin and cephalosporin biosynthesis: 1, 1
- Biosynthesis of ansamycins: 1, 1
- Limonene and pinene degradation: 1, 1
- Phenylpropanoid biosynthesis: 1, 1
- Flavonoid biosynthesis: 1, 1
- Stilbenoid, diarylheptanoid and gingerol biosynthesis: 1, 1
- Chlorocyclohexane and chlorobenzene degradation: 1, 2
- Linoleic acid metabolism: 1, 1

Biomass reaction BIOMASS_REACTION: glycine + L-tyrosine zwitterion + L-aspartate(1-) + L-lysinium(1+) + L-threonine zwitterion + L-isoleucine zwitterion + L-leucine zwitterion + L-valine zwitterion + L-argininium(1+) + L-asparagine zwitterion + glutamate(1-) + L-glutamine zwitterion + L-proline + L-histidine zwitterion + L-alanine zwitterion + L-serine + L-cysteine zwitterion + L-methionine zwitterion + L-phenylalanine + L-tryptophan zwitterion + AMP + GMP(3-) + CMP + UMP(2-) + dAMP + dGMP(2-) + dCMP(2-) + dTMP + glycogen + ATP => ADP + phosphate + biomass